Phosphatidylcholine Biosynthesis PC(18:0/18:1(9Z)) (SMP0080567, PW081583)

Organism: Bos taurus
Category: Metabolic

Summary
Phosphatidylcholines (PC) are a class of phospholipids that incorporate a phosphocholine headgroup into a diacylglycerol backbone. They are the most abundant phospholipid in eukaryotic cell membranes and has both structural and signalling roles. In eukaryotes, there exist two phosphatidylcholine biosynthesis pathways: the Kennedy pathway and the methylation pathway. The Kennedy pathway begins with the direct phosphorylation of free choline into phosphocholine followed by conversion into CDP-choline and subsequently phosphatidylcholine. It is the major synthesis route in animals. The methylation pathway involves the 3 successive methylations of phosphatidylethanolamine to form phosphatidylcholine. The first reaction of the Kennedy pathway involves the cytosol-localized enzyme choline/ethanolamine kinase catalyzing the conversion of choline into phosphocholine. Second, choline-phosphate cytidylyltransferase, localized to the endoplasmic reticulum membrane, catalyzes the conversion of phosphocholine to CDP-choline. Last, choline/ethanolaminephosphotransferase catalyzes phosphatidylcholine biosynthesis from CDP-choline. It requires either magnesium or manganese ions as cofactors. A parallel Kennedy pathway forms phosphatidylethanolamine from ethanolamine - the only difference being a different enzyme, ethanolamine-phosphate cytidylyltransferase, catalyzing the second step. Phosphatidylethanolamine is also synthesized from phosphatidylserine in the mitochondrial membrane by phosphatidylserine decarboxylase. Phosphatidylethanolamine funnels into the methylation pathway in which phosphatidylethanolamine N-methyltransferase (PEMT) then catalyzes three sequential N-methylation steps to convert phosphatidylethanolamine to phosphatidylcholine. PEMT uses S-adenosyl-L-methionine as a methyl donor.

Proteins
Phosphatidylethanolamine N-methyltransferase (PEMT, Q7YRH6); Phosphatidylserine decarboxylase proenzyme, mitochondrial (PISD, Q58DH2); Ethanolamine-phosphate cytidylyltransferase (PCYT2, Q5EA75); Choline kinase alpha (CHKA, F1MI39); Ethanolaminephosphotransferase 1 (SELENOI, Q17QM4)

Metabolites
Adenosine diphosphate; Adenosine triphosphate; CDP-Choline; CDP-Ethanolamine; Carbon dioxide; Choline; Cytidine monophosphate; Cytidine triphosphate; DG(18:0/18:1(9Z)/0:0); Ethanolamine; Hydrogen Ion; O-Phosphoethanolamine; PC(18:0/18:1(9Z)); PE(18:0/18:1(9Z)); PE-NMe(18:0/18:1(9Z)); PE-NMe2(18:0/18:1(9Z)); PS(18:0/18:1(9Z)); Phosphorylcholine; Pyrophosphate; S-Adenosylhomocysteine; S-Adenosylmethionine

Reactions and transport
1. PS(18:0/18:1(9Z)) => PE(18:0/18:1(9Z)) + Carbon dioxide; catalysed by Phosphatidylserine decarboxylase proenzyme, mitochondrial (PISD)
2. Transport: PE(18:0/18:1(9Z)) [Mitochondrial Inner Membrane] => PE(18:0/18:1(9Z)) [Mitochondrial membrane]
3. Transport: PE(18:0/18:1(9Z)) [Endoplasmic Reticulum Membrane] => PE(18:0/18:1(9Z)) [Mitochondrial membrane]
4. PE(18:0/18:1(9Z)) + S-Adenosylmethionine => S-Adenosylhomocysteine + PE-NMe(18:0/18:1(9Z)); catalysed by Phosphatidylethanolamine N-methyltransferase (PEMT)
5. PE-NMe(18:0/18:1(9Z)) + S-Adenosylmethionine => PE-NMe2(18:0/18:1(9Z)) + S-Adenosylhomocysteine; catalysed by Phosphatidylethanolamine N-methyltransferase (PEMT); EC 2.1.1.71
6. PE-NMe2(18:0/18:1(9Z)) + S-Adenosylmethionine => S-Adenosylhomocysteine + PC(18:0/18:1(9Z)); catalysed by Phosphatidylethanolamine N-methyltransferase (PEMT); EC 2.1.1.71
7. Transport: PC(18:0/18:1(9Z)) [Endoplasmic Reticulum Membrane] => PC(18:0/18:1(9Z)) [Mitochondrial membrane]
8. Ethanolamine + Adenosine triphosphate => Adenosine diphosphate + Hydrogen Ion + O-Phosphoethanolamine; catalysed by Choline kinase alpha (CHKA); EC 2.7.1.82
9. Cytidine triphosphate + O-Phosphoethanolamine => CDP-Ethanolamine + Pyrophosphate; catalysed by Ethanolamine-phosphate cytidylyltransferase (PCYT2); EC 2.7.7.14
10. DG(18:0/18:1(9Z)/0:0) + CDP-Ethanolamine => Cytidine monophosphate + PE(18:0/18:1(9Z)); catalysed by Ethanolaminephosphotransferase 1 (SELENOI)
11. Choline + Adenosine triphosphate => Adenosine diphosphate + Phosphorylcholine; catalysed by Choline kinase alpha (CHKA)
12. Cytidine triphosphate + Phosphorylcholine => CDP-Choline + Pyrophosphate; catalysed by Ethanolamine-phosphate cytidylyltransferase (PCYT2); EC 2.7.7.15
13. DG(18:0/18:1(9Z)/0:0) + CDP-Choline => Cytidine monophosphate + PC(18:0/18:1(9Z)) + Hydrogen Ion; catalysed by Ethanolaminephosphotransferase 1 (SELENOI)